AGORA2 Prevotella timonensis CRIS 5C B1: Galactose metabolism
Organism: Prevotella timonensis CRIS 5C B1
6 reactions and 7 genes.
Reactions are grouped by the subsystem they have in other AGORA2 strains.

- 2-Dehydro-3-deoxy-D-galactonate 6-phosphate <-> Glyceraldehyde 3-phosphate + Pyruvate in the cytoplasm. 2-dehydro-3-deoxy-6-phosphogalactonate aldolase (EC 4.1.2.21), encoded by g.2933.peg.231.
- H2O + Lactose -> D-Galactose + D-glucose in the cytoplasm. b-galactosidase (EC 3.2.1.23), encoded by g.2933.peg.610 or g.2933.peg.1358 or g.2933.peg.1570 or g.2933.peg.312 or g.2933.peg.1570 or g.2933.peg.1358 or g.2933.peg.312 or g.2933.peg.610.
- ATP + D-Galactose -> ADP + D-galactopyranose 1-phosphate + H+ in the cytoplasm. Galactokinase (EC 2.7.1.6), encoded by g.2933.peg.720.
- D-galactopyranose 1-phosphate + UDPglucose <-> D-Glucose 1-phosphate + UDP-D-galactose(2-) in the cytoplasm. UDPglucose-Hexose-1-Phosphate Uridylyltransferase (EC 2.7.7.12), no gene assigned.
- D-Glucose 1-phosphate + H+ + UTP <-> Diphosphate + UDPglucose in the cytoplasm. UTP-Glucose-1-Phosphate Uridylyltransferase (EC 2.7.7.9), no gene assigned.
- UDPglucose <-> UDP-D-galactose(2-) in the cytoplasm. UDPglucose 4-Epimerase (EC 5.1.3.2), encoded by g.2933.peg.470.

Genes: g.2933.peg.231, g.2933.peg.720, g.2933.peg.610, g.2933.peg.1358, g.2933.peg.1570, g.2933.peg.312, g.2933.peg.470